Methionine and cysteine metabolism in Escherichia coli O26 H11 str CVM10021
Subsystem of AGORA2 Escherichia coli O26 H11 str CVM10021, a genome-scale metabolic model of Escherichia coli O26 H11 str CVM10021, version 2.01. It holds 20 reactions and 22 genes.

1. Methyltransferase (5MTHCYST), EC 2.1.1.-
   5 Methyltetrahydropteroyltri L glutamate + S-Adenosyl-L-homocysteine + H+ <-> S-Adenosyl-L-methionine + Tetrahydropteroyltri L glutamate  (cytosol)
   Genes: BC55_RS21650

2. S-adenosylhomocysteine nucleosidase reversible (AHCYSNS_r), EC 3.2.2.9
   S-Adenosyl-L-homocysteine + H2O <-> Adenine + S-Ribosyl-L-homocysteine  (cytosol)
   Genes: BC55_RS23580 and BC55_RS23580

3. S-ribosylhomocysteine cleavage enzyme (RHCCE), EC 4.4.1.21
   S-Ribosyl-L-homocysteine -> 4,5-dihydroxy-2,3-pentanedione + L-homocysteine  (cytosol)
   Genes: BC55_RS14835

4. Cystathionine Beta-Synthase (CYSTS), EC 4.2.1.22
   L-homocysteine + L-serine -> L-cystathionine + H2O  (cytosol)
   Genes: 1165950.3.477_7.peg or 1165950.3.483_5.peg

5. cystathionine b-lyase (CYSTL), EC 4.4.1.8
   L-cystathionine + H2O -> L-homocysteine + Ammonium + Pyruvate  (cytosol)
   Genes: 1165950.3.2747_18.peg

6. Methionine Synthase (METS), EC 2.1.1.13
   5-Methyltetrahydrofolate + L-homocysteine -> H+ + L-methionine + 5,6,7,8-Tetrahydrofolate  (cytosol)
   Genes: 1165950.3.193.peg

7. Methionine Adenosyltransferase (METAT), EC 2.5.1.6
   ATP + H2O + L-methionine -> S-Adenosyl-L-methionine + phosphate + Diphosphate  (cytosol)
   Genes: BC55_RS07335

8. L-methionine-S-oxide reductase, reversible (METSOXR1r), EC 1.8.4.13, 1.8.4.14
   L-Methionine Sulfoxide + Reduced thioredoxin <-> H2O + L-methionine + Oxidized thioredoxin  (cytosol)
   Genes: BC55_RS06390

9. cysteine synthase (Thiosulfate) (CYSS3r), EC 2.5.1.47
   O-Acetyl-L-serine + Reduced thioredoxin + thiosulfate(2-) <-> Acetate + L-cysteine + H+ + Sulfite + Oxidized thioredoxin  (cytosol)
   Genes: BC55_RS25060

10. Cysteine Desulfhydrase (CYSDS), EC 4.4.1.1
   L-cysteine + H2O -> Hydrogen sulfide + Ammonium + Pyruvate  (cytosol)
   Genes: BC55_RS13690

11. cysteine synthase (CYSS), EC 2.5.1.47
   O-Acetyl-L-serine + Hydrogen sulfide -> Acetate + L-cysteine + H+  (cytosol)
   Genes: 1165950.3.477_7.peg or 1165950.3.483_5.peg

12. O-Acetyl-L-homoserine succinate-lyase (adding cysteine) (METB1), EC 2.5.1.48
   O-Acetyl-L-homoserine + L-cysteine -> Acetate + L-cystathionine + H+  (cytosol)
   Genes: 1165950.3.5298.peg

13. O-succinylhomoserine lyase reversible (SHSL1r), EC 4.2.99.9
   L-cysteine + O-Succinyl-L-homoserine <-> L-cystathionine + H+ + Succinate  (cytosol)
   Genes: BC55_RS01130

14. O-succinylhomoserine lyase (elimination), reversible (SHSL4r), EC 4.2.99.9
   H2O + O-Succinyl-L-homoserine <-> 2-Oxobutanoate + H+ + Ammonium + Succinate  (cytosol)
   Genes: BC55_RS01130

15. 5 methyltetrahydropteroyltriglutamate homocysteine S methyltransferase (MTHPTGHM), EC 2.1.1.14
   5 Methyltetrahydropteroyltri L glutamate + L-homocysteine -> L-methionine + Tetrahydropteroyltri L glutamate  (cytosol)
   Genes: 1165950.3.1176_18.peg

16. homoserine O-succinyltransferase (HSST), EC 2.3.1.46
   L-homoserine + Succinyl-CoA -> CoA + O-Succinyl-L-homoserine  (cytosol)
   Genes: 1165950.3.200.peg

17. RE3009C
   Phosphoadenosine phosphosulfate + Reduced thioredoxin -> 2 H+ + adenosine 3,5-bismonophosphate(4-) + Sulfite + Oxidized thioredoxin  (cytosol)
   Genes: BC55_RS14415 and unknown gene

18. Serine acetyltransferase (EC 2.3.1.30) (SERATi)
   Acetyl-CoA + L-serine -> O-Acetyl-L-serine + CoA  (cytosol)
   Genes: 1165950.3.1434_1.peg or 1165950.3.1694_1.peg

19. 2-keto-4-methylthiobutyrate transamination (UNK3), EC 2.6.1.5, 2.6.1.57
   2-keto-4-methylthiobutyrate + L-glutamate -> 2-Oxoglutarate + L-methionine  (cytosol)
   Genes: BC55_RS11805

20. L-Serine Ammonia-Lyase Ec:4.3.1.17 (r0060)
   L-serine -> Ammonium + Pyruvate  (cytosol)
   Genes: (BC55_RS06130 or BC55_RS18525 or BC55_RS14240) and (BC55_RS14240 or BC55_RS06130 or BC55_RS18525)